A KEGG organism pathway
Organism: Erysipelothrix rhusiopathiae SY1027 (Prokaryotes > Bacteria > other Bacillota > Erysipelothrix)
The steps and any description are KEGG's general ones. This genome's genes are matched to them by orthology.
Only part of this genome's gene assignments is listed here.

Reaction sequence 1
1) L-Serine <=> O-Acetyl-L-serine. L-Serine + Acetyl-CoA <=> O-Acetyl-L-serine + CoA (R00586, EC 2.3.1.30). Catalysed by serine O-acetyltransferase: K210_00050.
2) O-Acetyl-L-serine + Hydrogen sulfide <=> L-Cysteine. O-Acetyl-L-serine + Hydrogen sulfide <=> L-Cysteine + Acetate (R00897, EC 2.5.1.47). Catalysed by cysteine synthase: K210_00295.

Reaction sequence 2
1) Dimethylallyl diphosphate + Isopentenyl diphosphate <=> Geranyl diphosphate. Dimethylallyl diphosphate + Isopentenyl diphosphate <=> Diphosphate + Geranyl diphosphate (R01658, EC 2.5.1.1). Catalysed by geranylgeranyl diphosphate synthase, type II: K210_02295.
2) Geranyl diphosphate + Isopentenyl diphosphate <=> trans,trans-Farnesyl diphosphate. Geranyl diphosphate + Isopentenyl diphosphate <=> Diphosphate + trans,trans-Farnesyl diphosphate (R02003, EC 2.5.1.10). Catalysed by geranylgeranyl diphosphate synthase, type II: K210_02295.
3) trans,trans-Farnesyl diphosphate + Isopentenyl diphosphate <=> Geranylgeranyl diphosphate. trans,trans-Farnesyl diphosphate + Isopentenyl diphosphate <=> Diphosphate + Geranylgeranyl diphosphate (R02061, EC 2.5.1.29). Catalysed by geranylgeranyl diphosphate synthase, type II: K210_02295.

Further reactions
* Acetyl-CoA <=> Acetoacetyl-CoA. 2 Acetyl-CoA <=> CoA + Acetoacetyl-CoA (R00238, EC 2.3.1.9). Catalysed by acetyl-CoA C-acetyltransferase: K210_06720.
* (R)-Mevalonate <=> (R)-5-Phosphomevalonate. ATP + (R)-Mevalonate <=> ADP + (R)-5-Phosphomevalonate (R02245, EC 2.7.1.36). Catalysed by mevalonate kinase: K210_06125.
* Glycine <=> L-Serine. 5,10-Methylenetetrahydrofolate + Glycine + H2O <=> Tetrahydrofolate + L-Serine (R00945, EC 2.1.2.1). Catalysed by glycine hydroxymethyltransferase: glyA (K210_06555).
* Riboflavin <=> FMN. ATP + Riboflavin <=> ADP + FMN (R00549, EC 2.7.1.26). Catalysed by riboflavin kinase / FMN adenylyltransferase: K210_02335.
* FMN <=> FAD. ATP + FMN <=> Diphosphate + FAD (R00161, EC 2.7.7.2). Catalysed by riboflavin kinase / FMN adenylyltransferase: K210_02335.
* 2-C-Methyl-D-erythritol 4-phosphate <=> 4-(Cytidine 5'-diphospho)-2-C-methyl-D-erythritol. 2-C-Methyl-D-erythritol 4-phosphate + CTP <=> 4-(Cytidine 5'-diphospho)-2-C-methyl-D-erythritol + Diphosphate (R05633, EC 2.7.7.60). Catalysed by 2-C-methyl-D-erythritol 4-phosphate cytidylyltransferase: ispD (K210_06475).
* 4-(Cytidine 5'-diphospho)-2-C-methyl-D-erythritol <=> 2-Phospho-4-(cytidine 5'-diphospho)-2-C-methyl-D-erythritol. 4-(Cytidine 5'-diphospho)-2-C-methyl-D-erythritol + ATP <=> 2-Phospho-4-(cytidine 5'-diphospho)-2-C-methyl-D-erythritol + ADP (R05634, EC 2.7.1.148). Catalysed by 4-diphosphocytidyl-2-C-methyl-D-erythritol kinase: ipk (K210_06820).
* (R)-5-Phosphomevalonate <=> (R)-5-Diphosphomevalonate. ATP + (R)-5-Phosphomevalonate <=> ADP + (R)-5-Diphosphomevalonate (R03245, EC 2.7.4.2). Catalysed by phosphomevalonate kinase: K210_06115.
* trans,trans-Farnesyl diphosphate <=> di-trans,poly-cis-Undecaprenyl diphosphate. trans,trans-Farnesyl diphosphate + 8 Isopentenyl diphosphate <=> di-trans,poly-cis-Undecaprenyl diphosphate + 8 Diphosphate (R06447, EC 2.5.1.31). Catalysed by undecaprenyl diphosphate synthase: K210_00965.
* Acetaldehyde <=> Acetate. Acetaldehyde + NAD+ + H2O <=> Acetate + NADH + H+ (R00710, EC 1.2.1.3). Catalysed by aldehyde dehydrogenase (NAD+): K210_06850.
* Pyruvate <=> Phosphoenolpyruvate. ATP + Pyruvate <=> ADP + Phosphoenolpyruvate (R00200, EC 2.7.1.40). Catalysed by pyruvate kinase: K210_02990.
* Pyruvate <=> Acetyl-CoA. Pyruvate + CoA + NAD+ <=> Acetyl-CoA + CO2 + NADH + H+ (R00209, EC 1.2.1.104). Catalysed by pyruvate dehydrogenase E1 component subunit alpha: K210_05440; pyruvate dehydrogenase E1 component subunit beta: K210_05435; pyruvate dehydrogenase E2 component (dihydrolipoyllysine-residue acetyltransferase): K210_00150, K210_05430.
* L-Glutamate <=> L-Glutamyl 5-phosphate. ATP + L-Glutamate <=> ADP + L-Glutamyl 5-phosphate (R00239, EC 2.7.2.11). Catalysed by glutamate 5-kinase: K210_07345.
* Heme <=> 5-Oxo-delta-bilirubin. Heme + 5 Reduced acceptor + 4 Oxygen <=> 5-Oxo-delta-bilirubin + Fe2+ + Formaldehyde + 5 Acceptor + 4 H2O (R10468, EC 1.14.99.48). Catalysed by heme oxygenase (staphylobilin-producing): K210_00215.
* 3-Phospho-D-glycerate <=> 3-Phospho-D-glyceroyl phosphate. ATP + 3-Phospho-D-glycerate <=> ADP + 3-Phospho-D-glyceroyl phosphate (R01512, EC 2.7.2.3). Catalysed by phosphoglycerate kinase: pgk (K210_05035).
* L-Cystathionine <=> L-Homocysteine. L-Cystathionine + H2O <=> L-Homocysteine + Ammonia + Pyruvate (R01286, EC 4.4.1.13). Catalysed by cysteine-S-conjugate beta-lyase: K210_04975.
* 2-Phospho-D-glycerate <=> 3-Phospho-D-glycerate (R01518, EC 5.4.2.11). Catalysed by 2,3-bisphosphoglycerate-dependent phosphoglycerate mutase: gpmA (K210_00235).
* ATP + Glycerol <=> ADP + sn-Glycerol 3-phosphate (R00847, EC 2.7.1.30). Catalysed by glycerol kinase: glpK (K210_08155).
* Links D-Glyceraldehyde and D-Glycerate. D-Glyceraldehyde + NAD+ + H2O <=> D-Glycerate + NADH + H+ (R01752, EC 1.2.1.3). Catalysed by aldehyde dehydrogenase (NAD+): K210_06850.
* Phosphatidate <=> CDP-diacylglycerol. CTP + Phosphatidate <=> Diphosphate + CDP-diacylglycerol (R01799, EC 2.7.7.41). Catalysed by phosphatidate cytidylyltransferase: K210_00970.
* D-Fructose 1,6-bisphosphate <=> Glycerone phosphate + D-Glyceraldehyde 3-phosphate (R01068, EC 4.1.2.13). Catalysed by fructose-bisphosphate aldolase, class II: K210_06685.
* D-Glyceraldehyde 3-phosphate <=> Glycerone phosphate (R01015, EC 5.3.1.1). Catalysed by triosephosphate isomerase (TIM): tpiA (K210_05030).
* D-Glyceraldehyde 3-phosphate <=> 3-Phospho-D-glyceroyl phosphate. D-Glyceraldehyde 3-phosphate + Orthophosphate + NAD+ <=> 3-Phospho-D-glyceroyl phosphate + NADH + H+ (R01061, EC 1.2.1.12). Catalysed by glyceraldehyde 3-phosphate dehydrogenase (phosphorylating): K210_06165.
* D-Glyceraldehyde 3-phosphate + D-Fructose 6-phosphate <=> D-Erythrose 4-phosphate + D-Xylulose 5-phosphate. D-Fructose 6-phosphate + D-Glyceraldehyde 3-phosphate <=> D-Erythrose 4-phosphate + D-Xylulose 5-phosphate (R01067, EC 2.2.1.1). Catalysed by transketolase: K210_06400.
* D-Glyceraldehyde 3-phosphate + Sedoheptulose 7-phosphate <=> D-Xylulose 5-phosphate + D-Ribose 5-phosphate. Sedoheptulose 7-phosphate + D-Glyceraldehyde 3-phosphate <=> D-Ribose 5-phosphate + D-Xylulose 5-phosphate (R01641, EC 2.2.1.1). Catalysed by transketolase: K210_06400.
* L-Arginine <=> L-Citrulline. L-Arginine + H2O <=> L-Citrulline + Ammonia (R00552, EC 3.5.3.6). Catalysed by arginine deiminase: K210_01805.
* (S)-Malate <=> Fumarate. (S)-Malate <=> Fumarate + H2O (R01082, EC 4.2.1.2). Catalysed by fumarate hydratase, class II: fumC (K210_01470).
* alpha-D-Glucose 6-phosphate <=> beta-D-Glucose 6-phosphate (R02739, EC 5.3.1.9). Catalysed by glucose-6-phosphate isomerase: pgi (K210_07615).
* D-Glucono-1,5-lactone 6-phosphate <=> 6-Phospho-D-gluconate. D-Glucono-1,5-lactone 6-phosphate + H2O <=> 6-Phospho-D-gluconate (R02035, EC 3.1.1.31). Catalysed by 6-phosphogluconolactonase: K210_09215.
* alpha-D-Glucose 6-phosphate <=> beta-D-Fructose 6-phosphate (R02740, EC 5.3.1.9). Catalysed by glucose-6-phosphate isomerase: pgi.
* alpha-D-Glucose 6-phosphate <=> D-Fructose 6-phosphate (R13199, EC 5.3.1.9). Catalysed by glucose-6-phosphate isomerase: pgi.
* D-Glucose 6-phosphate <=> D-Fructose 6-phosphate (R00771, EC 5.3.1.9). Catalysed by glucose-6-phosphate isomerase: pgi.
* Aminofructose 6-phosphate <=> Iminoerythrose 4-phosphate. Aminofructose 6-phosphate + D-Ribose 5-phosphate <=> Iminoerythrose 4-phosphate + Sedoheptulose 7-phosphate (R06590, EC 2.2.1.1). Catalysed by transketolase: K210_06400.
* L-Asparagine <=> L-Aspartate. ATP + L-Aspartate + Ammonia <=> AMP + Diphosphate + L-Asparagine (R00483, EC 6.3.1.1). Catalysed by aspartate--ammonia ligase: K210_05130.
* (S)-Lactate <=> Pyruvate. (S)-Lactate + NAD+ <=> Pyruvate + NADH + H+ (R00703, EC 1.1.1.27). Catalysed by L-lactate dehydrogenase: ldh (K210_07540).
* Sinigrin-6-phosphate + H2O <=> Allyl isothiocyanate + Sulfate + D-Glucose 6-phosphate (R13792, EC 3.2.1.86). Catalysed by 6-phospho-beta-glucosidase: K210_08395.

Other genes on the map
* K210_05185: pyruvate phosphate dikinase [K01006; EC 2.7.9.1]

Name of this pathway: Biosynthesis of secondary metabolites - Erysipelothrix rhusiopathiae SY1027
KEGG pathway ers01110
Class: Pathway map

Modules complete in this genome
* Cysteine biosynthesis, serine => cysteine (M00021)

Related pathways
* Glycolysis / Gluconeogenesis; Citrate cycle (TCA cycle); Pentose phosphate pathway; Ascorbate and aldarate metabolism; Arginine biosynthesis; Purine metabolism; Alanine, aspartate and glutamate metabolism; Glycine, serine and threonine metabolism; Cysteine and methionine metabolism; Valine, leucine and isoleucine degradation; Lysine biosynthesis; Carbapenem biosynthesis; Tryptophan metabolism; Cyanoamino acid metabolism; Starch and sucrose metabolism; Streptomycin biosynthesis; Glycerophospholipid metabolism; Glyoxylate and dicarboxylate metabolism; Butanoate metabolism; Riboflavin metabolism; Pantothenate and CoA biosynthesis; Porphyrin metabolism; Terpenoid backbone biosynthesis
